One subsystem of Path2Models BMID000000141126, a genome-scale metabolic model of Propionibacterium freudenreichii subsp. shermanii (strain ATCC 9614 / CIP 103027 / CIRM-BIA1): 14 reactions and 11 genes.
The model assigns no subsystems; reactions are grouped by the KEGG pathway of their KEGG reaction, so a group may be only a fragment of its pathway. Arrows are two-way because the pipeline did not curate directions.

1. 4-(2-carboxyphenyl)-4-oxobutanoyl-CoA dehydratase (cyclizing), EC 4.1.3.36
   H2O + 1,4-dihydroxy-2-naphthoyl-CoA(4-) ⇌ H(+) + 4-(2'-carboxyphenyl)-4-oxobutyryl-CoA  (intracellular)
   Genes: PFREUD_07540

2. O-Succinylbenzoate:CoA ligase (AMP-forming), EC 6.2.1.26
   diphosphate(3-) + AMP + 4-(2'-carboxyphenyl)-4-oxobutyryl-CoA ⇌ CoA + 2-succinatobenzoate + ATP  (intracellular)
   Genes: PFREUD_07530

3. (1R,6R)-6-hydroxy-2-succinylcyclohexa-2,4-diene-1-carboxylate hydrolyase (2-succinylbenzoate-forming), EC 4.2.1.113
   2-succinatobenzoate + H2O ⇌ (1R,6R)-2-(3-carboxylatopropanoyl)-6-hydroxycyclohexa-2,4-diene-1-carboxylate  (intracellular)
   Genes: PFREUD_07480

4. 2-polyprenylphenol,NADPH:oxygen oxidoreductase (6-hydroxylating)
   H2O + NADP(+) + 2-Polyprenyl-6-hydroxyphenol ⇌ H(+) + dioxygen + 2-Polyprenylphenol + NADPH  (intracellular)
   Genes: PFREUD_23820

5. R04987, EC 1.14.13.-
   3-(all-trans-octaprenyl)benzene-1,2-diol + H2O + NADP(+) ⇌ H(+) + 2-octaprenylphenol + dioxygen + NADPH  (intracellular)
   Genes: PFREUD_23820

6. chorismate hydroxymutase, EC 5.4.4.2, 5.4.99.6
   chorismate(2-) ⇌ isochorismate(2-)  (intracellular)
   Genes: PFREUD_05130 or PFREUD_07520

7. 2-succinyl-5-enolpyruvyl-6-hydroxy-3-cyclohexene-1-carboxylate synthase, EC 2.2.1.9
   H(+) + 2-oxoglutarate + isochorismate(2-) ⇌ CO(2) + 2-succinyl-5-enolpyruvyl-6-hydroxy-3-cyclohexene-1-carboxylate  (intracellular)
   Genes: PFREUD_07490

8. all-trans-polyprenyl diphosphate:1,4-dihydroxy-2-naphthoate polyprenyltransferase, EC 2.5.1.74
   1,4-dihydroxy-2-naphthoate + all-trans-Octaprenyl diphosphate ⇌ diphosphate(3-) + CO(2) + 2-Demethylmenaquinone  (intracellular)
   Genes: PFREUD_05080

9. S-adenosyl-L-methione:demethylmenaquinone methyltransferase, EC 2.1.1.163
   H(+) + S-adenosyl-L-homocysteine + Menaquinone ⇌ S-adenosyl-L-methionine + 2-Demethylmenaquinone  (intracellular)
   Genes: PFREUD_05100

10. R06859, EC 2.1.1.163
   H(+) + Phylloquinone + S-adenosyl-L-homocysteine ⇌ S-adenosyl-L-methionine + demethylphylloquinone  (intracellular)
   Genes: PFREUD_05100

11. R06858, EC 2.5.1.-
   1,4-dihydroxy-2-naphthoate + Phytyl diphosphate ⇌ diphosphate(3-) + CO(2) + demethylphylloquinone  (intracellular)
   Genes: PFREUD_05080

12. R08774, EC 2.1.1.201
   S-adenosyl-L-homocysteine + 2-Polyprenyl-3-methyl-6-methoxy-1,4-benzoquinone ⇌ S-adenosyl-L-methionine + 2-Polyprenyl-6-methoxy-1,4-benzoquinone  (intracellular)
   Genes: PFREUD_05100

13. methyltransferase, EC 2.1.1.163, 2.1.1.201
   H(+) + S-adenosyl-L-homocysteine + 2-Octaprenyl-3-methyl-6-methoxy-1,4-benzoquinone ⇌ S-adenosyl-L-methionine + 6-methoxy-2-octaprenyl-1,4-benzoquinone  (intracellular)
   Genes: PFREUD_05100

14. L-tyrosine:2-oxoglutarate aminotransferase, EC 2.6.1.1, 2.6.1.5, 2.6.1.57, 2.6.1.9
   2-oxoglutarate + L-tyrosine zwitterion ⇌ 3-(4-hydroxyphenyl)pyruvate + L-glutamate  (intracellular)
   Genes: PFREUD_11780 or PFREUD_09460

Genes: PFREUD_07540, PFREUD_07530, PFREUD_07480, PFREUD_07490, PFREUD_23820, PFREUD_05130, PFREUD_07520, PFREUD_05100, PFREUD_05080, PFREUD_11780, PFREUD_09460

Subsystem: Ubiquinone and other terpenoid-quinone biosynthesis